palmitoleate biosynthesis I (from (5Z)-dodec-5-enoate) in an organism or community that the file does not name
Subsystem of Mada85 (Talon-Jost/SynCom), a genome-scale metabolic model of an organism or community that the file does not name. It holds 63 reactions and 14 genes.

- H+ + NADH + (2E)-Dodecenoyl-[acp] => NAD + Dodecanoyl-ACP in the cytosol. Dodecanoyl-[acyl-carrier protein]:malonyl-CoA C-acyltransferase(decarboxylating, oxoacyl- and enoyl-reducing) (EC 2.3.1.86), encoded by gnl_DSMZ_unitig_0_quiver_consensus_1211454_1209952 or gnl_DSMZ_unitig_0_quiver_consensus_1603439_1601883 or gnl_DSMZ_unitig_0_quiver_consensus_1694749_1694015 or gnl_DSMZ_unitig_0_quiver_consensus_230616_232151 or gnl_DSMZ_unitig_0_quiver_consensus_2468407_2469864 or gnl_DSMZ_unitig_0_quiver_consensus_3286444_3284924 or gnl_DSMZ_unitig_0_quiver_consensus_3290006_3288423 or gnl_DSMZ_unitig_0_quiver_consensus_516676_518130 or gnl_DSMZ_unitig_0_quiver_consensus_912853_911351.
- H+ + Dodecanoyl-ACP + Malonyl-acyl-carrierprotein- => CO2 + 3-oxotetradecanoyl-acp + ACP in the cytosol. dodecanoyl-[acyl-carrier-protein]:malonyl-[acyl-carrier-protein] C-acyltransferase (decarboxylating) (EC 2.3.1.86), encoded by gnl_DSMZ_unitig_0_quiver_consensus_1211454_1209952 or gnl_DSMZ_unitig_0_quiver_consensus_1603439_1601883 or gnl_DSMZ_unitig_0_quiver_consensus_1950703_1951665 or gnl_DSMZ_unitig_0_quiver_consensus_1952090_1953304 or gnl_DSMZ_unitig_0_quiver_consensus_230616_232151 or gnl_DSMZ_unitig_0_quiver_consensus_2468407_2469864 or gnl_DSMZ_unitig_0_quiver_consensus_3286444_3284924 or gnl_DSMZ_unitig_0_quiver_consensus_3290006_3288423 or gnl_DSMZ_unitig_0_quiver_consensus_516676_518130 or gnl_DSMZ_unitig_0_quiver_consensus_912853_911351.
- NADP + HMA <=> H+ + NADPH + 3-oxotetradecanoyl-acp in the cytosol. (3R)-3-Hydroxytetradecanoyl-[acyl-carrier-protein]:NADP+ oxidoreductase (EC 2.3.1.86), encoded by gnl_DSMZ_unitig_0_quiver_consensus_1211454_1209952 or gnl_DSMZ_unitig_0_quiver_consensus_1603439_1601883 or gnl_DSMZ_unitig_0_quiver_consensus_230616_232151 or gnl_DSMZ_unitig_0_quiver_consensus_2468407_2469864 or gnl_DSMZ_unitig_0_quiver_consensus_3286444_3284924 or gnl_DSMZ_unitig_0_quiver_consensus_3290006_3288423 or gnl_DSMZ_unitig_0_quiver_consensus_511825_511067 or gnl_DSMZ_unitig_0_quiver_consensus_516676_518130 or gnl_DSMZ_unitig_0_quiver_consensus_912853_911351.
- H2O + Dodecanoyl-ACP => H+ + ACP + ddca in the cytosol. Dodecanoyl-[acyl-carrier-protein] hydrolase (EC 3.1.2.21), encoded by gnl_DSMZ_unitig_0_quiver_consensus_2976207_2978387 or gnl_DSMZ_unitig_0_quiver_consensus_3016166_3018358.
- (R)-3-Hydroxybutanoyl-[acyl-carrier protein] => H2O + But-2-enoyl-[acyl-carrier protein] in the cytosol. (3R)-3-Hydroxybutanoyl-[acyl-carrier-protein] hydro-lyase (EC 4.2.1.59, 4.2.1.58, 4.2.1.60, 4.2.1.61), no gene assigned.
- H+ + NADH + But-2-enoyl-[acyl-carrier protein] => NAD + Butyryl-ACP in the cytosol. Butyryl-[acyl-carrier protein]:malonyl-CoA C-acyltransferase(decarboxylating, oxoacyl- and enoyl-reducing) (EC 2.3.1.86), encoded by gnl_DSMZ_unitig_0_quiver_consensus_1211454_1209952 or gnl_DSMZ_unitig_0_quiver_consensus_1603439_1601883 or gnl_DSMZ_unitig_0_quiver_consensus_1694749_1694015 or gnl_DSMZ_unitig_0_quiver_consensus_230616_232151 or gnl_DSMZ_unitig_0_quiver_consensus_2468407_2469864 or gnl_DSMZ_unitig_0_quiver_consensus_3286444_3284924 or gnl_DSMZ_unitig_0_quiver_consensus_3290006_3288423 or gnl_DSMZ_unitig_0_quiver_consensus_516676_518130 or gnl_DSMZ_unitig_0_quiver_consensus_912853_911351.
- H+ + Butyryl-ACP + Malonyl-acyl-carrierprotein- => CO2 + 3-Oxohexanoyl-[acp] + ACP in the cytosol. butyryl-[acyl-carrier protein]:malonyl-[acyl-carrier-protein] C-acyltransferase (decarboxylating) (EC 2.3.1.86), encoded by gnl_DSMZ_unitig_0_quiver_consensus_1211454_1209952 or gnl_DSMZ_unitig_0_quiver_consensus_1603439_1601883 or gnl_DSMZ_unitig_0_quiver_consensus_1950703_1951665 or gnl_DSMZ_unitig_0_quiver_consensus_1952090_1953304 or gnl_DSMZ_unitig_0_quiver_consensus_230616_232151 or gnl_DSMZ_unitig_0_quiver_consensus_2468407_2469864 or gnl_DSMZ_unitig_0_quiver_consensus_3286444_3284924 or gnl_DSMZ_unitig_0_quiver_consensus_3290006_3288423 or gnl_DSMZ_unitig_0_quiver_consensus_516676_518130 or gnl_DSMZ_unitig_0_quiver_consensus_912853_911351.
- NADP + D-3-Hydroxyhexanoyl-[acp] <=> H+ + NADPH + 3-Oxohexanoyl-[acp] in the cytosol. (3R)-3-Hydroxyhexanoyl-[acyl-carrier-protein]:NADP+ oxidoreductase (EC 2.3.1.86), encoded by gnl_DSMZ_unitig_0_quiver_consensus_1211454_1209952 or gnl_DSMZ_unitig_0_quiver_consensus_1603439_1601883 or gnl_DSMZ_unitig_0_quiver_consensus_230616_232151 or gnl_DSMZ_unitig_0_quiver_consensus_2468407_2469864 or gnl_DSMZ_unitig_0_quiver_consensus_3286444_3284924 or gnl_DSMZ_unitig_0_quiver_consensus_3290006_3288423 or gnl_DSMZ_unitig_0_quiver_consensus_511825_511067 or gnl_DSMZ_unitig_0_quiver_consensus_516676_518130 or gnl_DSMZ_unitig_0_quiver_consensus_912853_911351.
- (R)-3-Hydroxyacyl-[acyl-carrier protein] <=> H2O + But-2-enoyl-[acyl-carrier protein] in the cytosol. 3-hydroxyacyl-[acyl-carrier-protein] dehydratase (n-C4:0) (EC 4.2.1.59, 4.2.1.58, 4.2.1.60, 4.2.1.61), no gene assigned.
- D-3-Hydroxyhexanoyl-[acp] <=> H2O + (2E)-Hexenoyl-[acp] in the cytosol. (3R)-3-Hydroxybutanoyl-[acyl-carrier-protein] hydro-lyase (EC 2.3.1.86), encoded by gnl_DSMZ_unitig_0_quiver_consensus_1211454_1209952 or gnl_DSMZ_unitig_0_quiver_consensus_1603439_1601883 or gnl_DSMZ_unitig_0_quiver_consensus_230616_232151 or gnl_DSMZ_unitig_0_quiver_consensus_2468407_2469864 or gnl_DSMZ_unitig_0_quiver_consensus_3286444_3284924 or gnl_DSMZ_unitig_0_quiver_consensus_3290006_3288423 or gnl_DSMZ_unitig_0_quiver_consensus_516676_518130 or gnl_DSMZ_unitig_0_quiver_consensus_912853_911351.
- H+ + NADH + (2E)-Hexenoyl-[acp] => NAD + Hexanoyl-ACP in the cytosol. Hexanoyl-[acyl-carrier protein]:malonyl-CoA C-acyltransferase(decarboxylating, oxoacyl- and enoyl-reducing) (EC 2.3.1.86), encoded by gnl_DSMZ_unitig_0_quiver_consensus_1211454_1209952 or gnl_DSMZ_unitig_0_quiver_consensus_1603439_1601883 or gnl_DSMZ_unitig_0_quiver_consensus_1694749_1694015 or gnl_DSMZ_unitig_0_quiver_consensus_230616_232151 or gnl_DSMZ_unitig_0_quiver_consensus_2468407_2469864 or gnl_DSMZ_unitig_0_quiver_consensus_3286444_3284924 or gnl_DSMZ_unitig_0_quiver_consensus_3290006_3288423 or gnl_DSMZ_unitig_0_quiver_consensus_516676_518130 or gnl_DSMZ_unitig_0_quiver_consensus_912853_911351.
- H+ + Hexanoyl-ACP + Malonyl-acyl-carrierprotein- => CO2 + 3-oxooctanoyl-acp + ACP in the cytosol. hexanoyl-[acyl-carrier protein]:malonyl-[acyl-carrier-protein] C-acyltransferase (decarboxylating) (EC 2.3.1.86), encoded by gnl_DSMZ_unitig_0_quiver_consensus_1211454_1209952 or gnl_DSMZ_unitig_0_quiver_consensus_1603439_1601883 or gnl_DSMZ_unitig_0_quiver_consensus_1950703_1951665 or gnl_DSMZ_unitig_0_quiver_consensus_1952090_1953304 or gnl_DSMZ_unitig_0_quiver_consensus_230616_232151 or gnl_DSMZ_unitig_0_quiver_consensus_2468407_2469864 or gnl_DSMZ_unitig_0_quiver_consensus_3286444_3284924 or gnl_DSMZ_unitig_0_quiver_consensus_3290006_3288423 or gnl_DSMZ_unitig_0_quiver_consensus_516676_518130 or gnl_DSMZ_unitig_0_quiver_consensus_912853_911351.
- NADP + (R)-3-Hydroxyoctanoyl-[acyl-carrier protein] <=> H+ + NADPH + 3-oxooctanoyl-acp in the cytosol. (3R)-3-Hydroxyoctanoyl-[acyl-carrier-protein]:NADP+ oxidoreductase (EC 2.3.1.86), encoded by gnl_DSMZ_unitig_0_quiver_consensus_1211454_1209952 or gnl_DSMZ_unitig_0_quiver_consensus_1603439_1601883 or gnl_DSMZ_unitig_0_quiver_consensus_230616_232151 or gnl_DSMZ_unitig_0_quiver_consensus_2468407_2469864 or gnl_DSMZ_unitig_0_quiver_consensus_3286444_3284924 or gnl_DSMZ_unitig_0_quiver_consensus_3290006_3288423 or gnl_DSMZ_unitig_0_quiver_consensus_511825_511067 or gnl_DSMZ_unitig_0_quiver_consensus_516676_518130 or gnl_DSMZ_unitig_0_quiver_consensus_912853_911351.
- R-3-hydroxypalmitoyl-acyl-carrierprotein- <=> H2O + (2E)-Hexadecenoyl-[acp] in the cytosol. (3R)-3-Hydroxypalmitoyl-[acyl-carrier-protein] hydro-lyase (EC 2.3.1.86), encoded by gnl_DSMZ_unitig_0_quiver_consensus_1211454_1209952 or gnl_DSMZ_unitig_0_quiver_consensus_1603439_1601883 or gnl_DSMZ_unitig_0_quiver_consensus_230616_232151 or gnl_DSMZ_unitig_0_quiver_consensus_2468407_2469864 or gnl_DSMZ_unitig_0_quiver_consensus_3286444_3284924 or gnl_DSMZ_unitig_0_quiver_consensus_3290006_3288423 or gnl_DSMZ_unitig_0_quiver_consensus_516676_518130 or gnl_DSMZ_unitig_0_quiver_consensus_912853_911351.
- H+ + NADH + (2E)-Hexadecenoyl-[acp] => NAD + hexadecanoyl-acp in the cytosol. Hexadecanoyl-[acyl-carrier protein]:malonyl-CoA C-acyltransferase(decarboxylating, oxoacyl- and enoyl-reducing) (EC 2.3.1.86), encoded by gnl_DSMZ_unitig_0_quiver_consensus_1211454_1209952 or gnl_DSMZ_unitig_0_quiver_consensus_1603439_1601883 or gnl_DSMZ_unitig_0_quiver_consensus_1694749_1694015 or gnl_DSMZ_unitig_0_quiver_consensus_230616_232151 or gnl_DSMZ_unitig_0_quiver_consensus_2468407_2469864 or gnl_DSMZ_unitig_0_quiver_consensus_3286444_3284924 or gnl_DSMZ_unitig_0_quiver_consensus_3290006_3288423 or gnl_DSMZ_unitig_0_quiver_consensus_516676_518130 or gnl_DSMZ_unitig_0_quiver_consensus_912853_911351.
- H+ + NADH + (2E)-Hexadecenoyl-[acp] => NAD + Palmitoyl-ACP in the cytosol. trans hexadecenoyl-[acp] reductase (EC 1.3.1.9), encoded by gnl_DSMZ_unitig_0_quiver_consensus_1694749_1694015.
- H+ + Malonyl-acyl-carrierprotein- + Palmitoyl-ACP => CO2 + ACP + 3-Oxooctadecanoyl-[acyl-carrier protein] in the cytosol. 3-oxoacyl-[acyl-carrier-protein] synthase (n-C18:0) (EC 2.3.1.179, 2.3.1.41), encoded by gnl_DSMZ_unitig_0_quiver_consensus_1952090_1953304.
- H+ + NADPH + 3-Oxooctadecanoyl-[acyl-carrier protein] <=> NADP + R-3-Hydroxyoctadecanoyl-acyl-carrierprotein- in the cytosol. 3-oxoacyl-[acyl-carrier-protein] reductase (n-C18:0) (EC 1.1.1.100), encoded by gnl_DSMZ_unitig_0_quiver_consensus_511825_511067.
- R-3-Hydroxyoctadecanoyl-acyl-carrierprotein- => H2O + trans-octadec-2-enoyl-[acyl-carrier protein] in the cytosol. 3-hydroxyacyl-[acyl-carrier-protein] dehydratase (n-C18:0) (EC 4.2.1.59, 4.2.1.58, 4.2.1.60, 4.2.1.61), no gene assigned.
- (R)-3-Hydroxyoctanoyl-[acyl-carrier protein] => H2O + (2E)-Octenoyl-[acp] in the cytosol. (3R)-3-Hydroxybutanoyl-[acyl-carrier-protein] hydro-lyase (EC 2.3.1.86), encoded by gnl_DSMZ_unitig_0_quiver_consensus_1211454_1209952 or gnl_DSMZ_unitig_0_quiver_consensus_1603439_1601883 or gnl_DSMZ_unitig_0_quiver_consensus_230616_232151 or gnl_DSMZ_unitig_0_quiver_consensus_2468407_2469864 or gnl_DSMZ_unitig_0_quiver_consensus_3286444_3284924 or gnl_DSMZ_unitig_0_quiver_consensus_3290006_3288423 or gnl_DSMZ_unitig_0_quiver_consensus_516676_518130 or gnl_DSMZ_unitig_0_quiver_consensus_912853_911351.
- H+ + NADH + (2E)-Octenoyl-[acp] => NAD + Octanoyl-ACP in the cytosol. Octanoyl-[acyl-carrier protein]:malonyl-CoA C-acyltransferase(decarboxylating, oxoacyl- and enoyl-reducing) (EC 2.3.1.86), encoded by gnl_DSMZ_unitig_0_quiver_consensus_1211454_1209952 or gnl_DSMZ_unitig_0_quiver_consensus_1603439_1601883 or gnl_DSMZ_unitig_0_quiver_consensus_1694749_1694015 or gnl_DSMZ_unitig_0_quiver_consensus_230616_232151 or gnl_DSMZ_unitig_0_quiver_consensus_2468407_2469864 or gnl_DSMZ_unitig_0_quiver_consensus_3286444_3284924 or gnl_DSMZ_unitig_0_quiver_consensus_3290006_3288423 or gnl_DSMZ_unitig_0_quiver_consensus_516676_518130 or gnl_DSMZ_unitig_0_quiver_consensus_912853_911351.
- H+ + Octanoyl-ACP + Malonyl-acyl-carrierprotein- => CO2 + 3-oxodecanoyl-acp + ACP in the cytosol. Octanoyl-[acyl-carrier protein]:malonyl-[acyl-carrier-protein] C-acyltransferase (decarboxylating) (EC 2.3.1.86), encoded by gnl_DSMZ_unitig_0_quiver_consensus_1211454_1209952 or gnl_DSMZ_unitig_0_quiver_consensus_1603439_1601883 or gnl_DSMZ_unitig_0_quiver_consensus_1950703_1951665 or gnl_DSMZ_unitig_0_quiver_consensus_1952090_1953304 or gnl_DSMZ_unitig_0_quiver_consensus_230616_232151 or gnl_DSMZ_unitig_0_quiver_consensus_2468407_2469864 or gnl_DSMZ_unitig_0_quiver_consensus_3286444_3284924 or gnl_DSMZ_unitig_0_quiver_consensus_3290006_3288423 or gnl_DSMZ_unitig_0_quiver_consensus_516676_518130 or gnl_DSMZ_unitig_0_quiver_consensus_912853_911351.
- H+ + NADPH + 3-oxodecanoyl-acp => NADP + (R)-3-Hydroxydecanoyl-[acyl-carrier protein] in the cytosol. (3R)-3-Hydroxydecanoyl-[acyl-carrier-protein]:NADP+ oxidoreductase (EC 2.3.1.86), encoded by gnl_DSMZ_unitig_0_quiver_consensus_1211454_1209952 or gnl_DSMZ_unitig_0_quiver_consensus_1603439_1601883 or gnl_DSMZ_unitig_0_quiver_consensus_230616_232151 or gnl_DSMZ_unitig_0_quiver_consensus_2468407_2469864 or gnl_DSMZ_unitig_0_quiver_consensus_3286444_3284924 or gnl_DSMZ_unitig_0_quiver_consensus_3290006_3288423 or gnl_DSMZ_unitig_0_quiver_consensus_511825_511067 or gnl_DSMZ_unitig_0_quiver_consensus_516676_518130 or gnl_DSMZ_unitig_0_quiver_consensus_912853_911351.
- (R)-3-Hydroxydecanoyl-[acyl-carrier protein] <=> H2O + (2E)-Decenoyl-[acp] in the cytosol. (3R)-3-Hydroxybutanoyl-[acyl-carrier-protein] hydro-lyase (EC 2.3.1.86), encoded by gnl_DSMZ_unitig_0_quiver_consensus_1211454_1209952 or gnl_DSMZ_unitig_0_quiver_consensus_1603439_1601883 or gnl_DSMZ_unitig_0_quiver_consensus_230616_232151 or gnl_DSMZ_unitig_0_quiver_consensus_2468407_2469864 or gnl_DSMZ_unitig_0_quiver_consensus_3286444_3284924 or gnl_DSMZ_unitig_0_quiver_consensus_3290006_3288423 or gnl_DSMZ_unitig_0_quiver_consensus_516676_518130 or gnl_DSMZ_unitig_0_quiver_consensus_912853_911351.
- H+ + NADH + (2E)-Decenoyl-[acp] => NAD + Decanoyl-ACP in the cytosol. Decanoyl-[acyl-carrier protein]:malonyl-CoA C-acyltransferase(decarboxylating, oxoacyl- and enoyl-reducing) (EC 2.3.1.86), encoded by gnl_DSMZ_unitig_0_quiver_consensus_1211454_1209952 or gnl_DSMZ_unitig_0_quiver_consensus_1603439_1601883 or gnl_DSMZ_unitig_0_quiver_consensus_1694749_1694015 or gnl_DSMZ_unitig_0_quiver_consensus_230616_232151 or gnl_DSMZ_unitig_0_quiver_consensus_2468407_2469864 or gnl_DSMZ_unitig_0_quiver_consensus_3286444_3284924 or gnl_DSMZ_unitig_0_quiver_consensus_3290006_3288423 or gnl_DSMZ_unitig_0_quiver_consensus_516676_518130 or gnl_DSMZ_unitig_0_quiver_consensus_912853_911351.
- H+ + Decanoyl-ACP + Malonyl-acyl-carrierprotein- => CO2 + 3-oxododecanoyl-acp + ACP in the cytosol. Decanoyl-[acyl-carrier protein]:malonyl-[acyl-carrier-protein] C-acyltransferase (decarboxylating) (EC 2.3.1.86), encoded by gnl_DSMZ_unitig_0_quiver_consensus_1211454_1209952 or gnl_DSMZ_unitig_0_quiver_consensus_1603439_1601883 or gnl_DSMZ_unitig_0_quiver_consensus_1950703_1951665 or gnl_DSMZ_unitig_0_quiver_consensus_1952090_1953304 or gnl_DSMZ_unitig_0_quiver_consensus_230616_232151 or gnl_DSMZ_unitig_0_quiver_consensus_2468407_2469864 or gnl_DSMZ_unitig_0_quiver_consensus_3286444_3284924 or gnl_DSMZ_unitig_0_quiver_consensus_3290006_3288423 or gnl_DSMZ_unitig_0_quiver_consensus_516676_518130 or gnl_DSMZ_unitig_0_quiver_consensus_912853_911351.
- NADP + D-3-Hydroxydodecanoyl-[acp] <=> H+ + NADPH + 3-oxododecanoyl-acp in the cytosol. (3R)-3-Hydroxydodecanoyl-[acyl-carrier-protein]:NADP+ oxidoreductase (EC 2.3.1.86), encoded by gnl_DSMZ_unitig_0_quiver_consensus_1211454_1209952 or gnl_DSMZ_unitig_0_quiver_consensus_1603439_1601883 or gnl_DSMZ_unitig_0_quiver_consensus_230616_232151 or gnl_DSMZ_unitig_0_quiver_consensus_2468407_2469864 or gnl_DSMZ_unitig_0_quiver_consensus_3286444_3284924 or gnl_DSMZ_unitig_0_quiver_consensus_3290006_3288423 or gnl_DSMZ_unitig_0_quiver_consensus_511825_511067 or gnl_DSMZ_unitig_0_quiver_consensus_516676_518130 or gnl_DSMZ_unitig_0_quiver_consensus_912853_911351.
- H2O + Decanoyl-ACP => H+ + ACP + Decanoate in the cytosol. fatty-acyl-ACP hydrolase (EC 3.1.2.14), no gene assigned.
- H2O + Octanoyl-ACP => H+ + ACP + octanoate in the cytosol. fatty-acyl-ACP hydrolase (EC 3.1.2.14), no gene assigned.
- HMA <=> H2O + (2E)-Tetradecenoyl-[acp] in the cytosol. (3R)-3-Hydroxypalmitoyl-[acyl-carrier-protein] hydro-lyase (EC 2.3.1.86), encoded by gnl_DSMZ_unitig_0_quiver_consensus_1211454_1209952 or gnl_DSMZ_unitig_0_quiver_consensus_1603439_1601883 or gnl_DSMZ_unitig_0_quiver_consensus_230616_232151 or gnl_DSMZ_unitig_0_quiver_consensus_2468407_2469864 or gnl_DSMZ_unitig_0_quiver_consensus_3286444_3284924 or gnl_DSMZ_unitig_0_quiver_consensus_3290006_3288423 or gnl_DSMZ_unitig_0_quiver_consensus_516676_518130 or gnl_DSMZ_unitig_0_quiver_consensus_912853_911351.
- H+ + NADH + (2E)-Tetradecenoyl-[acp] => NAD + Myristoyl-ACP in the cytosol. Tetradecanoyl-[acyl-carrier protein]:malonyl-CoA C-acyltransferase(decarboxylating, oxoacyl- and enoyl-reducing) (EC 2.3.1.86), encoded by gnl_DSMZ_unitig_0_quiver_consensus_1211454_1209952 or gnl_DSMZ_unitig_0_quiver_consensus_1603439_1601883 or gnl_DSMZ_unitig_0_quiver_consensus_1694749_1694015 or gnl_DSMZ_unitig_0_quiver_consensus_230616_232151 or gnl_DSMZ_unitig_0_quiver_consensus_2468407_2469864 or gnl_DSMZ_unitig_0_quiver_consensus_3286444_3284924 or gnl_DSMZ_unitig_0_quiver_consensus_3290006_3288423 or gnl_DSMZ_unitig_0_quiver_consensus_516676_518130 or gnl_DSMZ_unitig_0_quiver_consensus_912853_911351.
- H+ + Myristoyl-ACP + Malonyl-acyl-carrierprotein- => CO2 + 3-oxohexadecanoyl-acp + ACP in the cytosol. Tetradecanoyl-[acyl-carrier protein]:malonyl-[acyl-carrier-protein] C-acyltransferase (decarboxylating) (EC 2.3.1.86), encoded by gnl_DSMZ_unitig_0_quiver_consensus_1211454_1209952 or gnl_DSMZ_unitig_0_quiver_consensus_1603439_1601883 or gnl_DSMZ_unitig_0_quiver_consensus_1950703_1951665 or gnl_DSMZ_unitig_0_quiver_consensus_1952090_1953304 or gnl_DSMZ_unitig_0_quiver_consensus_230616_232151 or gnl_DSMZ_unitig_0_quiver_consensus_2468407_2469864 or gnl_DSMZ_unitig_0_quiver_consensus_3286444_3284924 or gnl_DSMZ_unitig_0_quiver_consensus_3290006_3288423 or gnl_DSMZ_unitig_0_quiver_consensus_516676_518130 or gnl_DSMZ_unitig_0_quiver_consensus_912853_911351.
- NADP + R-3-hydroxypalmitoyl-acyl-carrierprotein- <=> H+ + NADPH + 3-oxohexadecanoyl-acp in the cytosol. (3R)-3-Hydroxypalmitoyl-[acyl-carrier-protein]:NADP+ oxidoreductase (EC 2.3.1.86), encoded by gnl_DSMZ_unitig_0_quiver_consensus_1211454_1209952 or gnl_DSMZ_unitig_0_quiver_consensus_1603439_1601883 or gnl_DSMZ_unitig_0_quiver_consensus_230616_232151 or gnl_DSMZ_unitig_0_quiver_consensus_2468407_2469864 or gnl_DSMZ_unitig_0_quiver_consensus_3286444_3284924 or gnl_DSMZ_unitig_0_quiver_consensus_3290006_3288423 or gnl_DSMZ_unitig_0_quiver_consensus_511825_511067 or gnl_DSMZ_unitig_0_quiver_consensus_516676_518130 or gnl_DSMZ_unitig_0_quiver_consensus_912853_911351.
- H2O + Myristoyl-ACP => H+ + ACP + Myristic acid in the cytosol. fatty-acyl-ACP hydrolase (EC 3.1.2.14), no gene assigned.
- NADP + (R)-3-Hydroxybutanoyl-[acyl-carrier protein] <=> H+ + NADPH + Acetoacetyl-ACP in the cytosol. (3R)-3-Hydroxybutanoyl-[acyl-carrier protein]:NADP+ oxidoreductase (EC 2.3.1.86), encoded by gnl_DSMZ_unitig_0_quiver_consensus_1211454_1209952 or gnl_DSMZ_unitig_0_quiver_consensus_1603439_1601883 or gnl_DSMZ_unitig_0_quiver_consensus_230616_232151 or gnl_DSMZ_unitig_0_quiver_consensus_2468407_2469864 or gnl_DSMZ_unitig_0_quiver_consensus_3286444_3284924 or gnl_DSMZ_unitig_0_quiver_consensus_3290006_3288423 or gnl_DSMZ_unitig_0_quiver_consensus_511825_511067 or gnl_DSMZ_unitig_0_quiver_consensus_516676_518130 or gnl_DSMZ_unitig_0_quiver_consensus_912853_911351.
- H+ + NADH + trans-2,3-Dehydroacyl-[acyl-carrier protein] => NAD + Acyl-[acyl-carrier protein] in the cytosol. acyl-[acyl-carrier-protein]:NAD+ oxidoreductase (EC 1.3.1.9), encoded by gnl_DSMZ_unitig_0_quiver_consensus_1694749_1694015.
- R-3-hydroxypalmitoyl-acyl-carrierprotein- <=> H2O + 2-Hexadecenoyl-[acyl-carrier protein] in the cytosol. (3R)-3-Hydroxypalmitoyl-[acyl-carrier protein] hydro-lyase (EC 4.2.1.59, 4.2.1.58, 4.2.1.60, 4.2.1.61), no gene assigned.
- H+ + NADH + (2E)-Octadecenoyl-[acp] => NAD + Stearoyl-[acyl-carrier protein] in the cytosol. rxn07579 (EC 1.3.1.9), encoded by gnl_DSMZ_unitig_0_quiver_consensus_1694749_1694015.
- H2O + Stearoyl-[acyl-carrier protein] => H+ + ACP + ocdca in the cytosol. RXN-9548 (EC 3.1.2.14), no gene assigned.
- H+ + Malonyl-acyl-carrierprotein- + cis-dec-3-enoyl-[acyl-carrier protein] => CO2 + ACP + 3-oxo-cis-dodec-5-enoyl-[acyl-carrier protein] in the cytosol. 3-oxoacyl-[acyl-carrier-protein] synthase (n-C12:1) (EC 2.3.1.179, 2.3.1.41), encoded by gnl_DSMZ_unitig_0_quiver_consensus_1952090_1953304.
- H+ + NADPH + 3-oxo-cis-dodec-5-enoyl-[acyl-carrier protein] <=> NADP + (R)-3-hydroxy-cis-dodec-5-enoyl-[acyl-carrier protein] in the cytosol. 3-oxoacyl-[acyl-carrier-protein] reductase (n-C12:1) (EC 1.1.1.100), encoded by gnl_DSMZ_unitig_0_quiver_consensus_511825_511067.
- (R)-3-hydroxy-cis-dodec-5-enoyl-[acyl-carrier protein] => H2O + trans-3-cis-5-dodecenoyl-[acyl-carrier protein] in the cytosol. 3-hydroxyacyl-[acyl-carrier-protein] dehydratase (n-C12:1) (EC 4.2.1.59, 4.2.1.58, 4.2.1.60, 4.2.1.61), no gene assigned.
- H+ + NADH + trans-3-cis-5-dodecenoyl-[acyl-carrier protein] <=> NAD + cis-dodec-5-enoyl-[acyl-carrier protein] in the cytosol. enoyl-[acyl-carrier-protein] reductase (NADH) (n-C12:1) (EC 1.3.1.9), encoded by gnl_DSMZ_unitig_0_quiver_consensus_1694749_1694015.
- H+ + Malonyl-acyl-carrierprotein- + cis-dodec-5-enoyl-[acyl-carrier protein] => CO2 + ACP + 3-oxo-cis-myristol-7-eoyl-[acyl-carrier protein] in the cytosol. 3-oxoacyl-[acyl-carrier-protein] synthase (n-C14:1) (EC 2.3.1.179, 2.3.1.41), encoded by gnl_DSMZ_unitig_0_quiver_consensus_1952090_1953304.
- H+ + NADPH + 3-oxo-cis-myristol-7-eoyl-[acyl-carrier protein] <=> NADP + (R)-3-hydroxy-cis-myristol-7-eoyl-[acyl-carrier protein] in the cytosol. 3-oxoacyl-[acyl-carrier-protein] reductase (n-C14:1) (EC 1.1.1.100), encoded by gnl_DSMZ_unitig_0_quiver_consensus_511825_511067.
- (R)-3-hydroxy-cis-myristol-7-eoyl-[acyl-carrier protein] => H2O + trans-3-cis-7-myristoleoyl-[acyl-carrier protein] in the cytosol. 3-hydroxyacyl-[acyl-carrier-protein] dehydratase (n-C14:1) (EC 4.2.1.59, 4.2.1.58, 4.2.1.60, 4.2.1.61), no gene assigned.
- H+ + NADH + trans-3-cis-7-myristoleoyl-[acyl-carrier protein] <=> NAD + Tetradecenoyl-ACP in the cytosol. enoyl-[acyl-carrier-protein] reductase (NADH) (n-C14:1) (EC 1.3.1.9), encoded by gnl_DSMZ_unitig_0_quiver_consensus_1694749_1694015.
- H+ + Malonyl-acyl-carrierprotein- + Tetradecenoyl-ACP => CO2 + ACP + 3-oxo-cis-palm-9-eoyl-[acyl-carrier protein] in the cytosol. 3-oxoacyl-[acyl-carrier-protein] synthase (n-C16:1) (EC 2.3.1.179, 2.3.1.41), encoded by gnl_DSMZ_unitig_0_quiver_consensus_1952090_1953304.
- H+ + NADPH + 3-oxo-cis-palm-9-eoyl-[acyl-carrier protein] <=> NADP + (R)-3-hydroxy-cis-palm-9-eoyl-[acyl-carrier protein] in the cytosol. 3-oxoacyl-[acyl-carrier-protein] reductase (n-C16:1) (EC 1.1.1.100), encoded by gnl_DSMZ_unitig_0_quiver_consensus_511825_511067.
- (R)-3-hydroxy-cis-palm-9-eoyl-[acyl-carrier protein] => H2O + trans-3-cis-9-palmitoleoyl-[acyl-carrier protein] in the cytosol. 3-hydroxyacyl-[acyl-carrier-protein] dehydratase (n-C16:1) (EC 4.2.1.59, 4.2.1.58, 4.2.1.60, 4.2.1.61), no gene assigned.
- H+ + NADH + trans-3-cis-9-palmitoleoyl-[acyl-carrier protein] <=> NAD + Hexadecenoyl-ACP in the cytosol. enoyl-[acyl-carrier-protein] reductase (NADH) (n-C16:1) (EC 1.3.1.9), encoded by gnl_DSMZ_unitig_0_quiver_consensus_1694749_1694015.
- H+ + Malonyl-acyl-carrierprotein- + Hexadecenoyl-ACP => CO2 + ACP + 3-oxo-cis-vacc-11-enoyl-[acyl-carrier protein] in the cytosol. 3-oxoacyl-[acyl-carrier-protein] synthase (n-C18:1) (EC 2.3.1.179, 2.3.1.41), encoded by gnl_DSMZ_unitig_0_quiver_consensus_1952090_1953304.
- H+ + NADPH + 3-oxo-cis-vacc-11-enoyl-[acyl-carrier protein] <=> NADP + (R)-3-hydroxy-cis-vacc-11-enoyl-[acyl-carrier protein] in the cytosol. 3-oxoacyl-[acyl-carrier-protein] reductase (n-C18:1) (EC 1.1.1.100), encoded by gnl_DSMZ_unitig_0_quiver_consensus_511825_511067.
- (R)-3-hydroxy-cis-vacc-11-enoyl-[acyl-carrier protein] => H2O + trans-3-cis-11-vacceoyl-[acyl-carrier protein] in the cytosol. 3-hydroxyacyl-[acyl-carrier-protein] dehydratase (n-C18:1) (EC 4.2.1.59, 4.2.1.58, 4.2.1.60, 4.2.1.61), no gene assigned.
- H+ + NADH + trans-3-cis-11-vacceoyl-[acyl-carrier protein] <=> NAD + Octadecenoyl-ACP in the cytosol. enoyl-[acyl-carrier-protein] reductase (NADH) (n-C18:1) (EC 1.3.1.9), encoded by gnl_DSMZ_unitig_0_quiver_consensus_1694749_1694015.
- H2O + Octadecanoyl-ACP => H+ + ACP + ocdca in the cytosol. fatty-acyl-ACP hydrolase (EC 3.1.2.14), no gene assigned.
- 12 H+ + 8 NADPH + 4 Malonyl-acyl-carrierprotein- + Iso-C6:0 ACP => 4 H2O + 4 CO2 + 8 NADP + 4 ACP + Iso-C14:0 ACP in the cytosol. b-ketoacyl synthetase (Iso-C14:0) (EC 2.3.1.179, 2.3.1.41), encoded by gnl_DSMZ_unitig_0_quiver_consensus_1952090_1953304.
- 12 H+ + 8 NADPH + 4 Malonyl-acyl-carrierprotein- + Iso-C7:0 ACP => 4 H2O + 4 CO2 + 8 NADP + 4 ACP + iso-C15:0 ACP in the cytosol. b-ketoacyl synthetase (Iso-C15:0) (EC 2.3.1.179, 2.3.1.41), encoded by gnl_DSMZ_unitig_0_quiver_consensus_1952090_1953304.
- 15 H+ + 10 NADPH + 5 Malonyl-acyl-carrierprotein- + Fatty Acid (n-C5:0 ACP) => 5 H2O + 5 CO2 + 10 NADP + 5 ACP + pentadecanoyl-ACP (n-C15:0ACP) in the cytosol. b-ketoacyl synthetase (C15:0) (EC 2.3.1.179, 2.3.1.41), encoded by gnl_DSMZ_unitig_0_quiver_consensus_1952090_1953304.
- 15 H+ + 10 NADPH + 5 Malonyl-acyl-carrierprotein- + Iso-C6:0 ACP => 5 H2O + 5 CO2 + 10 NADP + 5 ACP + Iso-C16:0 ACP in the cytosol. b-ketoacyl synthetase (Iso-C16:0) (EC 2.3.1.179, 2.3.1.41), encoded by gnl_DSMZ_unitig_0_quiver_consensus_1952090_1953304.
- 18 H+ + 12 NADPH + 6 Malonyl-acyl-carrierprotein- + Fatty Acid (n-C5:0 ACP) => 6 H2O + 6 CO2 + 12 NADP + 6 ACP + heptadecanoyl-ACP (n-C17:0ACP) in the cytosol. b-ketoacyl synthetase (C17:0) (EC 2.3.1.179, 2.3.1.41), encoded by gnl_DSMZ_unitig_0_quiver_consensus_1952090_1953304.
- H+ + Malonyl-acyl-carrierprotein- => CO2 + Acetyl-ACP in the cytosol. MALONYL-ACPDECARBOX-RXN (EC 2.3.1.179, 2.3.1.41), encoded by gnl_DSMZ_unitig_0_quiver_consensus_1952090_1953304.
- H+ + Malonyl-acyl-carrierprotein- + Acetyl-ACP => CO2 + Acetoacetyl-ACP + ACP in the cytosol. Acyl-[acyl-carrier-protein]:malonyl-[acyl-carrier-protein] C-acyltransferase (decarboxylating) (EC 2.3.1.86), encoded by gnl_DSMZ_unitig_0_quiver_consensus_1211454_1209952 or gnl_DSMZ_unitig_0_quiver_consensus_1603439_1601883 or gnl_DSMZ_unitig_0_quiver_consensus_1950703_1951665 or gnl_DSMZ_unitig_0_quiver_consensus_1952090_1953304 or gnl_DSMZ_unitig_0_quiver_consensus_230616_232151 or gnl_DSMZ_unitig_0_quiver_consensus_2468407_2469864 or gnl_DSMZ_unitig_0_quiver_consensus_3286444_3284924 or gnl_DSMZ_unitig_0_quiver_consensus_3290006_3288423 or gnl_DSMZ_unitig_0_quiver_consensus_516676_518130 or gnl_DSMZ_unitig_0_quiver_consensus_912853_911351.

Genes: gnl_DSMZ_unitig_0_quiver_consensus_1211454_1209952, gnl_DSMZ_unitig_0_quiver_consensus_1603439_1601883, gnl_DSMZ_unitig_0_quiver_consensus_1694749_1694015, gnl_DSMZ_unitig_0_quiver_consensus_230616_232151, gnl_DSMZ_unitig_0_quiver_consensus_2468407_2469864, gnl_DSMZ_unitig_0_quiver_consensus_3286444_3284924, gnl_DSMZ_unitig_0_quiver_consensus_3290006_3288423, gnl_DSMZ_unitig_0_quiver_consensus_516676_518130, gnl_DSMZ_unitig_0_quiver_consensus_912853_911351, gnl_DSMZ_unitig_0_quiver_consensus_511825_511067, gnl_DSMZ_unitig_0_quiver_consensus_1950703_1951665, gnl_DSMZ_unitig_0_quiver_consensus_1952090_1953304, gnl_DSMZ_unitig_0_quiver_consensus_2976207_2978387, gnl_DSMZ_unitig_0_quiver_consensus_3016166_3018358